Aminosugar metabolism in Aeromonas jandaei Riv2
Subsystem of AGORA 1.03 Aeromonas jandaei Riv2, a genome-scale metabolic model of Aeromonas jandaei Riv2. It holds 12 reactions and 19 genes.

- N-acetyl-D-glucosamine 6-phosphate(2-) ⇌ N-Acetyl-D-glucosamine 1-phosphate in the cytosol. Phosphoacetylglucosamine Mutase (EC 5.4.2.3), encoded by g.239699.CDS.1508.
- N-Acetyl-D-glucosamine 1-phosphate + H+ + UTP → Diphosphate + UDP-N-acetyl-alpha-D-glucosamine(2-) in the cytosol. UDP-N-Acetylglucosamine Diphosphorylase (EC 2.7.7.23), encoded by (g.239699.CDS.3389 and g.239699.CDS.3389) or (g.239699.CDS.2292 or g.239699.CDS.1239 or g.239699.CDS.257).
- UDP-N-acetyl-alpha-D-glucosamine(2-) ⇌ UDP-N-acetyl-D-galactosamine(2-) in the cytosol. UDP-N-Acetylglucosamine 4-Epimerase (EC 5.1.3.2, 5.1.3.7), encoded by g.239699.CDS.1705 or g.239699.CDS.2719 or g.239699.CDS.3412.
- (R)-3-Hydroxytetradecanoyl-[acyl-carrier protein] + UDP-N-acetyl-alpha-D-glucosamine(2-) ⇌ acyl carrier protein + UDP-3-O-(3-hydroxytetradecanoyl)-N-acetylglucosamine in the cytosol. UDP-N-acetylglucosamine acyltransferase (EC 2.3.1.129), encoded by g.239699.CDS.92.
- Phosphoenolpyruvate + UDP-N-acetyl-alpha-D-glucosamine(2-) ⇌ phosphate + UDP-N-acetyl-3-O-(1-carboxyvinyl)-D-glucosamine in the cytosol. UDP-N-acetylglucosamine 1-carboxyvinyltransferase (EC 2.5.1.7), encoded by g.239699.CDS.3779.
- N-acetyl-D-mannosamine + H2O + Phosphoenolpyruvate → N-acetylneuraminate + phosphate in the cytosol. N-acetylneuraminate synthase, encoded by g.239699.CDS.2485.
- N-acetyl-D-glucosamine 6-phosphate(2-) + H2O → acetate + D-Glucosamine 6-phosphate in the cytosol. N-Acetylglucosamine-6-Phosphate Deacetylase (EC 3.5.1.25), encoded by g.239699.CDS.1749 or g.239699.CDS.3546.
- D-Glucosamine 6-phosphate + H2O → D-Fructose 6-phosphate + Ammonium in the cytosol. Glucosamine-6-Phosphate Deaminase (EC 3.5.99.6), encoded by g.239699.CDS.1629.
- D-Fructose 6-phosphate + L-glutamine → D-Glucosamine 6-phosphate + L-glutamate(1-) in the cytosol. Glutamine-Fructose-6-Phosphate Transaminase (EC 2.6.1.16), encoded by g.239699.CDS.3973.
- N,N-diacetylchitobiose + H2O ⇌ 2 N-acetyl-D-glucosamine in the cytosol. Hexosaminidase (EC 3.2.1.52), encoded by g.239699.CDS.1164 or g.239699.CDS.1234.
- CDPglucose → CDP-4-dehydro-6-deoxy-D-glucose + H2O in the cytosol. CDPglucose 4,6-hydro-lyase, encoded by g.239699.CDS.2985.
- ATP + D-Glucosamine → ADP + D-Glucosamine 6-phosphate + H+ in the cytosol. Hexokinase (D-Glucosamine:ATP) (EC 2.7.1.1, 2.7.1.8), encoded by g.239699.CDS.3040.